Phenylalanine metabolism in Bifidobacterium ruminantium
Subsystem of 78346.15 (emmamglass/ProbioticsAndWomensHealth), a genome-scale metabolic model of Bifidobacterium ruminantium. It holds 8 reactions and 17 genes.
The model file names no subsystems; reactions are grouped by the subsystem or pathway that their identifiers have in BiGG, VMH, KEGG or MetaCyc, so a group may be only a fragment of its pathway.
Identifiers like vei:Veis_0353 are KEGG genes, often of other species, which seem to stand in for this genome's matching genes.

1. 2-phenylacetamide amidohydrolase (rxn32389_c), EC 3.5.1.4
   2-Phenylacetamide + H2O + H+ <-> PACT + NH3  (cytosol)
   Genes: vei:Veis_0353 or blk:BLNIAS_00608 or gim:F1728_29895 or lagg:B0E33_10030

2. Phenylacetate-Coa Ligase (rxn30045_c), EC 6.2.1.30
   ATP + CoA + PACT -> Phenylacetyl-CoA + PPi + AMP + 2 H+  (cytosol)
   Genes: dwd:DSCW_47150 or dalk:DSCA_28400 or dov:DSCO28_35770 or kok:KONIH1_00210

3. Phenylacetyl-Coa:Oxygen Oxidoreductase (1,2-Epoxidizing) (rxn16679_c), EC 1.14.13.149
   NADPH + O2 + H+ + Phenylacetyl-CoA -> 2-(1,2-Epoxy-1,2-dihydrophenyl)acetyl-CoA + H2O + NADP  (cytosol)
   Genes: rpi:Rpic_4564

4. Acetaldehyde Dehydrogenase (Acetylating) (rxn32711_c), EC 1.2.1.10
   Acetaldehyde + NAD + CoA <-> NADH + Acetyl-CoA + H+  (cytosol)
   Genes: bad:BAD_0319

5. Phenylalanine Transaminase (rxn38254_c), EC 2.6.1.1, 2.6.1.5, 2.6.1.57
   L-Glutamate + Phenylpyruvate <-> 2-Oxoglutarate + L-Phenylalanine  (cytosol)
   Genes: dfc:DFI_08260 or bado:BBMN23_1281 or bado:BBMN23_0220 or bado:BBMN23_0273

6. Caffeoyl-CoA O-methyltransferase (rxn33688_c), EC 2.1.1.104
   Caffeoyl-CoA + S-Adenosyl-L-methionine <-> Feruloyl-CoA + S-Adenosyl-homocysteine + H+  (cytosol)
   Genes: vin:AKJ08_1818

7. N-Benzoylglycine amidohydrolase (rxn01037_c), EC 3.5.1.32
   Hippurate + H2O <-> Glycine + Benzoate  (cytosol)
   Genes: rht:NT26_3618

8. Phenylpyruvate keto-enol-isomerase (rxn01004_c), EC 5.3.2.1
   Phenylpyruvate <-> enol-Phenylpyruvate  (cytosol)
   Genes: tki:TKV_c07050

Genes: vei:Veis_0353, blk:BLNIAS_00608, gim:F1728_29895, lagg:B0E33_10030, dwd:DSCW_47150, dalk:DSCA_28400, dov:DSCO28_35770, kok:KONIH1_00210, bad:BAD_0319, dfc:DFI_08260, bado:BBMN23_1281, bado:BBMN23_0220, bado:BBMN23_0273, vin:AKJ08_1818, rht:NT26_3618, tki:TKV_c07050, rpi:Rpic_4564